# Pantothenate and CoA biosynthesis - Brachybacterium sp. P6-10-X1
KEGG pathway brx00770
Organism: Brachybacterium sp. P6-10-X1 (Prokaryotes > Bacteria > Actinomycetota > Brachybacterium)
Projected from a reference pathway through KEGG orthologs, so not all of it need apply to this organism.
Only part of this genome's gene assignments is listed here.
Class: Metabolism > Metabolism of cofactors and vitamins

## Reactions
  D-4'-Phosphopantothenate => (R)-4'-Phosphopantothenoyl-L-cysteine. CTP + D-4'-Phosphopantothenate + L-Cysteine <=> CMP + Diphosphate + (R)-4'-Phosphopantothenoyl-L-cysteine (R04231, EC 6.3.2.5). Catalysed by phosphopantothenoylcysteine decarboxylase / phosphopantothenate---cysteine ligase: BH708_01875.
  (R)-4'-Phosphopantothenoyl-L-cysteine => Pantetheine 4'-phosphate. (R)-4'-Phosphopantothenoyl-L-cysteine <=> Pantetheine 4'-phosphate + CO2 (R03269, EC 4.1.1.36). Catalysed by phosphopantothenoylcysteine decarboxylase / phosphopantothenate---cysteine ligase: BH708_01875.
  L-Valine <=> 3-Methyl-2-oxobutanoic acid. L-Valine + 2-Oxoglutarate <=> 3-Methyl-2-oxobutanoic acid + L-Glutamate (R01214, EC 2.6.1.42). Catalysed by branched-chain amino acid aminotransferase: BH708_05365.
  L-Aspartate => beta-Alanine. L-Aspartate <=> beta-Alanine + CO2 (R00489, EC 4.1.1.11). Catalysed by aspartate 1-decarboxylase: BH708_00720.
  3-Aminopropanal => beta-Alanine. 3-Aminopropanal + NAD+ + H2O <=> beta-Alanine + NADH + H+ (R00904, EC 1.2.1.3). Catalysed by aldehyde dehydrogenase (NAD+): BH708_14650.
  CoA + Apo-[acyl-carrier protein] => Acyl-carrier protein + Adenosine 3',5'-bisphosphate. CoA + Apo-[acyl-carrier protein] <=> Adenosine 3',5'-bisphosphate + Acyl-carrier protein (R01625, EC 2.7.8.7). Catalysed by holo-[acyl-carrier protein] synthase: BH708_08065.
  Pyruvate => (S)-2-Acetolactate. (S)-2-Acetolactate + CO2 <=> 2 Pyruvate (R00226, EC 2.2.1.6). Catalysed by acetolactate synthase I/II/III large subunit: BH708_05405; acetolactate synthase I/III small subunit: BH708_05400.
  (R)-2,3-Dihydroxy-3-methylbutanoate => 3-Methyl-2-oxobutanoic acid. (R)-2,3-Dihydroxy-3-methylbutanoate <=> 3-Methyl-2-oxobutanoic acid + H2O (R04441, EC 4.2.1.9). Catalysed by dihydroxy-acid dehydratase: BH708_00375.

## Modules complete in this genome
  Valine/isoleucine biosynthesis, pyruvate => valine / 2-oxobutanoate => isoleucine (M00019)
  Coenzyme A biosynthesis, pantothenate => CoA (M00120)
